Model Exported from COBRA Toolbox (rangel10/tesis-repo): Phospholipid Metabolism
Organism: Saccharomyces cerevisiae S288C
8 reactions and 7 genes.

1. Phospholipase B  phosphatidylinositol   yeast specific  extracellular
   H2O + 0.005 Phosphatidyl 1D myo inositol yeast specific → 0.02 Decanoate (n-C10:0) + 0.06 Dodecanoate (n-C12:0) + 0.5 Sn-Glycero-3-phospho-1-inositol + H+ + 0.27 Hexadecanoate (n-C16:0) + 0.17 Hexadecenoate (n-C16:1) + 0.05 Octadecanoate (n-C18:0) + 0.24 Octadecenoate (n-C18:1) + 0.09 Octadecadienoate n C182 + 0.1 Tetradecanoate (n-C14:0)  (extracellular space)
   Genes: PLB1 [YMR008C] or PLB2 [YMR006C] or PLB3 [YOL011W]

2. Phospholipase B  phosphatidylcholine   yeast specific
   H2O + 0.005 Phosphatidylcholine yeast specific → 0.06 Dodecanoate (n-C12:0) + 0.02 Decanoate (n-C10:0) + 0.5 Sn-Glycero-3-phosphocholine + H+ + 0.27 Hexadecanoate (n-C16:0) + 0.17 Hexadecenoate (n-C16:1) + 0.05 Octadecanoate (n-C18:0) + 0.24 Octadecenoate (n-C18:1) + 0.09 Octadecadienoate n C182 + 0.1 Tetradecanoate (n-C14:0)  (cytoplasm)
   Genes: NTE1 [YML059C]

3. Phospholipase B  phosphatidylcholine   yeast specific  extracellular
   H2O + 0.005 Phosphatidylcholine yeast specific → 0.02 Decanoate (n-C10:0) + 0.06 Dodecanoate (n-C12:0) + 0.5 Sn-Glycero-3-phosphocholine + H+ + 0.27 Hexadecanoate (n-C16:0) + 0.17 Hexadecenoate (n-C16:1) + 0.05 Octadecanoate (n-C18:0) + 0.24 Octadecenoate (n-C18:1) + 0.09 Octadecadienoate n C182 + 0.1 Tetradecanoate (n-C14:0)  (extracellular space)
   Genes: PLB2 [YMR006C] or PLB1 [YMR008C]

4. Phospholipase D  yeast specific
   H2O + 0.01 Phosphatidylcholine yeast specific → Choline + H+ + 0.01 Phosphatidate yeast specific  (cytoplasm)
   Genes: SPO14 [YKR031C]

5. 5 diphosphoinositol 1 2 3 4 6 pentakisphosphate diphosphohydrolase, EC 3.6.1.52
   H2O + 5 Diphosphoinositol pentakisphosphate → H+ + Myo-Inositol hexakisphosphate + Phosphate  (cytoplasm)
   Genes: DDP1 [YOR163W]

6. 5 diphosphoinositol 1 2 3 4 6 pentakisphosphate synthase, EC 2.7.4.21
   ATP + Myo-Inositol hexakisphosphate → ADP + 5 Diphosphoinositol pentakisphosphate  (cytoplasm)
   Genes: KCS1 [YDR017C]

7. Diphosphoinositol 1 3 4 6 tetrakisphosphate diphosphohydrolase
   H2O + Diphosphoinositol tetrakisphosphate → H+ + 1D myo Inositol 1 3 4 5 6 pentakisphosphate + Phosphate  (cytoplasm)
   Genes: DDP1 [YOR163W]

8. Diphosphoinositol 1 3 4 6 tetrakisphosphate synthase
   ATP + 1D myo Inositol 1 3 4 5 6 pentakisphosphate → ADP + Diphosphoinositol tetrakisphosphate  (cytoplasm)
   Genes: KCS1 [YDR017C]